YL58 (AGStecher/OMM12-Resource): salicin biosynthesis
Organism: Blautia producta
8 reactions and 4 genes.

1. 4-hydroxybenzaldehyde:NAD+ oxidoreductase, EC 1.2.1.28
   H2O + NAD + p-Hydroxybenzaldehyde ⇌ 2 H+ + NADH + 4-Hydroxybenzoate  (cytosol)
   Genes: QQQ93628_1 or QQQ94016_1

2. Benzaldehyde:NAD+ oxidoreductase, EC 1.2.1.28
   H2O + NAD + Benzaldehyde ⇌ 2 H+ + NADH + Benzoate  (cytosol)
   Genes: QQQ93628_1

3. Phenylethylalcohol:NAD+ oxidoreductase, EC 1.1.1.1
   NAD + 2-phenylethanol ⇌ H+ + NADH + alpha-Tolualdehyde  (cytosol)
   Genes: QQQ91657_1 or QQQ93958_1

4. 4-Hydroxyphenylethanol:NAD+ oxidoreductase, EC 1.1.1.1
   NAD + Tyrosol ⇌ H+ + NADH + 4-Hydroxyphenylacetaldehyde  (cytosol)
   Genes: QQQ91657_1 or QQQ93958_1

5. p-Methylbenzaldehyde:NADP+ oxidoreductase, EC 1.2.1.7
   H2O + NADP + p-Tolualdehyde ⇌ 2 H+ + NADPH + Toluate  (cytosol)
   Genes: QQQ93628_1

6. rxn03934, EC 1.2.1.7
   H2O + NADP + o-Tolualdehyde ⇌ 2 H+ + NADPH + o-Toluate  (cytosol)
   Genes: QQQ93628_1

7. rxn03935, EC 1.2.1.7
   H2O + NADP + m-Tolualdehyde ⇌ 2 H+ + NADPH + m-toluate  (cytosol)
   Genes: QQQ93628_1

8. 3-hydroxybenzaldehyde:NAD+ oxidoreductase, EC 1.2.1.28
   H2O + NAD + 3-Hydroxybenzaldehyde ⇌ 2 H+ + NADH + 3-Hydroxybenzoate  (cytosol)
   Genes: QQQ93628_1 or QQQ94016_1